A KEGG organism pathway
Organism: Yersinia pestis El Dorado (Prokaryotes > Bacteria > Enterobacteria > Yersinia)
Derived from the reference map by orthology, which does not show that the pathway is active here.

Reaction sequence 1
(1) 5-Phospho-alpha-D-ribose 1-diphosphate + L-Glutamine => 5-Phosphoribosylamine. 5-Phosphoribosylamine + Diphosphate + L-Glutamate <=> L-Glutamine + 5-Phospho-alpha-D-ribose 1-diphosphate + H2O (R01072, EC 2.4.2.14). Catalysed by amidophosphoribosyltransferase: purF (CH46_2329).
(2) 5-Phosphoribosylamine => 5'-Phosphoribosylglycinamide. ATP + 5-Phosphoribosylamine + Glycine <=> ADP + Orthophosphate + 5'-Phosphoribosylglycinamide (R04144, EC 6.3.4.13). Catalysed by phosphoribosylamine---glycine ligase: purD (CH46_1347).
(3) 5'-Phosphoribosylglycinamide => 5'-Phosphoribosyl-N-formylglycinamide. 10-Formyltetrahydrofolate + 5'-Phosphoribosylglycinamide <=> Tetrahydrofolate + 5'-Phosphoribosyl-N-formylglycinamide (R04325, EC 2.1.2.2). Catalysed by phosphoribosylglycinamide formyltransferase 1: purN (CH46_2273). Alternatively: Formate + ATP + 5'-Phosphoribosylglycinamide <=> ADP + Orthophosphate + 5'-Phosphoribosyl-N-formylglycinamide (R06974, EC 6.3.1.21). Catalysed by phosphoribosylglycinamide formyltransferase 2: purT (CH46_3348).
(4) 5'-Phosphoribosyl-N-formylglycinamide => 2-(Formamido)-N1-(5'-phosphoribosyl)acetamidine. ATP + 5'-Phosphoribosyl-N-formylglycinamide + L-Glutamine + H2O <=> ADP + Orthophosphate + 2-(Formamido)-N1-(5'-phosphoribosyl)acetamidine + L-Glutamate (R04463, EC 6.3.5.3). Catalysed by phosphoribosylformylglycinamidine synthase: purL (CH46_2183).
(5) 2-(Formamido)-N1-(5'-phosphoribosyl)acetamidine => Aminoimidazole ribotide. ATP + 2-(Formamido)-N1-(5'-phosphoribosyl)acetamidine <=> ADP + Orthophosphate + Aminoimidazole ribotide (R04208, EC 6.3.3.1). Catalysed by phosphoribosylformylglycinamidine cyclo-ligase: purM (CH46_2274).
(6) Aminoimidazole ribotide => 5-Carboxyamino-1-(5-phospho-D-ribosyl)imidazole. ATP + Aminoimidazole ribotide + HCO3- <=> ADP + Orthophosphate + 5-Carboxyamino-1-(5-phospho-D-ribosyl)imidazole (R07404, EC 6.3.4.18). Catalysed by 5-(carboxyamino)imidazole ribonucleotide synthase: purK (CH46_2023).
(7) 5-Carboxyamino-1-(5-phospho-D-ribosyl)imidazole <=> 1-(5-Phospho-D-ribosyl)-5-amino-4-imidazolecarboxylate (R07405, EC 5.4.99.18). Catalysed by 5-(carboxyamino)imidazole ribonucleotide mutase: purE (CH46_2024).
(8) 1-(5-Phospho-D-ribosyl)-5-amino-4-imidazolecarboxylate <=> 1-(5'-Phosphoribosyl)-5-amino-4-(N-succinocarboxamide)-imidazole. ATP + 1-(5-Phospho-D-ribosyl)-5-amino-4-imidazolecarboxylate + L-Aspartate <=> ADP + Orthophosphate + 1-(5'-Phosphoribosyl)-5-amino-4-(N-succinocarboxamide)-imidazole (R04591, EC 6.3.2.6). Catalysed by phosphoribosylaminoimidazole-succinocarboxamide synthase: purC (CH46_2041).
(9) 1-(5'-Phosphoribosyl)-5-amino-4-(N-succinocarboxamide)-imidazole <=> 1-(5'-Phosphoribosyl)-5-amino-4-imidazolecarboxamide. 1-(5'-Phosphoribosyl)-5-amino-4-(N-succinocarboxamide)-imidazole <=> Fumarate + 1-(5'-Phosphoribosyl)-5-amino-4-imidazolecarboxamide (R04559, EC 4.3.2.2). Catalysed by adenylosuccinate lyase: purB (CH46_3489).
(10) 1-(5'-Phosphoribosyl)-5-amino-4-imidazolecarboxamide => 1-(5'-Phosphoribosyl)-5-formamido-4-imidazolecarboxamide. 10-Formyltetrahydrofolate + 1-(5'-Phosphoribosyl)-5-amino-4-imidazolecarboxamide <=> Tetrahydrofolate + 1-(5'-Phosphoribosyl)-5-formamido-4-imidazolecarboxamide (R04560, EC 2.1.2.3). Catalysed by phosphoribosylaminoimidazolecarboxamide formyltransferase / IMP cyclohydrolase: purH (CH46_1348).
(11) 1-(5'-Phosphoribosyl)-5-formamido-4-imidazolecarboxamide <=> IMP. IMP + H2O <=> 1-(5'-Phosphoribosyl)-5-formamido-4-imidazolecarboxamide (R01127, EC 3.5.4.10). Catalysed by phosphoribosylaminoimidazolecarboxamide formyltransferase / IMP cyclohydrolase: purH.

Reaction sequence 2
(1) IMP => Xanthosine 5'-phosphate. IMP + NAD+ + H2O <=> Xanthosine 5'-phosphate + NADH + H+ (R01130, EC 1.1.1.205). Catalysed by IMP dehydrogenase: guaB (CH46_2231).
(2) Xanthosine 5'-phosphate => GMP. ATP + Xanthosine 5'-phosphate + Ammonia <=> AMP + Diphosphate + GMP (R01230, EC 6.3.5.2). Catalysed by GMP synthase (glutamine-hydrolysing): guaA (CH46_2232). Alternatively: ATP + Xanthosine 5'-phosphate + L-Glutamine + H2O <=> AMP + Diphosphate + GMP + L-Glutamate (R01231, EC 6.3.5.2). Catalysed by GMP synthase (glutamine-hydrolysing): guaA.
(3) GMP <=> GDP. ATP + GMP <=> ADP + GDP (R00332, EC 2.7.4.8). Catalysed by guanylate kinase: gmk (CH46_874).
(4) GDP <=> GTP. ATP + GDP <=> ADP + GTP (R00330, EC 2.7.4.6). Catalysed by nucleoside-diphosphate kinase: ndk (CH46_2219).

Reaction sequence 3
(1) IMP => N6-(1,2-Dicarboxyethyl)-AMP. GTP + IMP + L-Aspartate <=> GDP + Orthophosphate + N6-(1,2-Dicarboxyethyl)-AMP (R01135, EC 6.3.4.4). Catalysed by adenylosuccinate synthase: purA (CH46_536).
(2) N6-(1,2-Dicarboxyethyl)-AMP => AMP. N6-(1,2-Dicarboxyethyl)-AMP <=> Fumarate + AMP (R01083, EC 4.3.2.2). Catalysed by adenylosuccinate lyase: purB.
(3) AMP <=> ADP. ATP + AMP <=> 2 ADP (R00127, EC 2.7.4.3). Catalysed by adenylate kinase: adk (CH46_1981).
(4) ADP <=> ATP. ATP + NDP <=> ADP + Nucleoside triphosphate (R00331, EC 2.7.4.6). Catalysed by nucleoside-diphosphate kinase: ndk.

Reaction sequence 4
(1) ADP => dADP. dADP + Thioredoxin disulfide + H2O <=> Thioredoxin + ADP (R02017, EC 1.17.4.1). Catalysed by ribonucleoside-diphosphate reductase alpha chain: CH46_2461, CH46_3918; ribonucleoside-diphosphate reductase beta chain: CH46_2462, nrdB (CH46_3919).
(2) dADP <=> dATP. ATP + dADP <=> ADP + dATP (R01137, EC 2.7.4.6). Catalysed by nucleoside-diphosphate kinase: ndk.
(3) New starting compound: GDP => dGDP. dGDP + Thioredoxin disulfide + H2O <=> GDP + Thioredoxin (R02019, EC 1.17.4.1). Catalysed by ribonucleoside-diphosphate reductase alpha chain: CH46_2461, CH46_3918; ribonucleoside-diphosphate reductase beta chain: CH46_2462, nrdB.
(4) dGDP <=> dGTP. ATP + dGDP <=> ADP + dGTP (R01857, EC 2.7.4.6). Catalysed by nucleoside-diphosphate kinase: ndk.
(5) New starting compound: CDP => dCDP. dCDP + Thioredoxin disulfide + H2O <=> Thioredoxin + CDP (R02024, EC 1.17.4.1). Catalysed by ribonucleoside-diphosphate reductase alpha chain: CH46_2461, CH46_3918; ribonucleoside-diphosphate reductase beta chain: CH46_2462, nrdB.
(6) dCDP => dCTP. ATP + dCDP <=> ADP + dCTP (R02326, EC 2.7.4.6). Catalysed by nucleoside-diphosphate kinase: ndk.
(7) New starting compound: UDP => dUDP. dUDP + Thioredoxin disulfide + H2O <=> Thioredoxin + UDP (R02018, EC 1.17.4.1). Catalysed by ribonucleoside-diphosphate reductase alpha chain: CH46_2461, CH46_3918; ribonucleoside-diphosphate reductase beta chain: CH46_2462, nrdB.
(8) dUDP => dUTP. ATP + dUDP <=> ADP + dUTP (R02331, EC 2.7.4.6). Catalysed by nucleoside-diphosphate kinase: ndk.

Reaction sequence 5 (genes listed for only part of it)
(1) AMP => IMP. Reaction R00181. No gene is listed for this step.
(2) IMP => Inosine. IMP + H2O <=> Inosine + Orthophosphate (R01126, EC 3.1.3.5, 3.1.3.-). Catalysed by 5'-nucleotidase: CH46_2487; 5'/3'-nucleotidase: surE (CH46_1737); 5'-nucleotidase / UDP-sugar diphosphatase: CH46_2007, CH46_2008; GMP/IMP 5'-nucleotidase: CH46_775.
(3) From the substrate of step 1: AMP => Adenosine. AMP + H2O <=> Adenosine + Orthophosphate (R00183, EC 3.1.3.5). Catalysed by 5'-nucleotidase: CH46_2487; 5'/3'-nucleotidase: surE; 5'-nucleotidase / UDP-sugar diphosphatase: CH46_2007, CH46_2008.
(4) Adenosine => Inosine. Adenosine + H2O <=> Inosine + Ammonia (R01560, EC 3.5.4.4). Catalysed by purine-nucleoside/S-methyl-5'-thioadenosine phosphorylase / adenosine deaminase: CH46_1825.
(5) Inosine <=> Hypoxanthine. Inosine + Orthophosphate <=> Hypoxanthine + alpha-D-Ribose 1-phosphate (R01863, EC 2.4.2.1). Catalysed by purine-nucleoside phosphorylase: xapA (CH46_3961); purine-nucleoside phosphorylase: deoD (CH46_475); purine-nucleoside/S-methyl-5'-thioadenosine phosphorylase / adenosine deaminase: CH46_1825; purine/pyrimidine-nucleoside phosphorylase: CH46_1891.
(6) Hypoxanthine => Xanthine. Reaction R01768 or R01769. No gene is listed for this step.
(7) Xanthine => Urate. Reaction R02103 or R02107. No gene is listed for this step.

Reaction sequence 6 (genes listed for only part of it)
(1) GMP => Guanosine. GMP + H2O <=> Guanosine + Orthophosphate (R01227, EC 3.1.3.5, 3.1.3.-). Catalysed by 5'-nucleotidase: CH46_2487; 5'/3'-nucleotidase: surE; 5'-nucleotidase / UDP-sugar diphosphatase: CH46_2007, CH46_2008; GMP/IMP 5'-nucleotidase: CH46_775.
(2) Guanosine <=> Guanine. Guanosine + Orthophosphate <=> Guanine + alpha-D-Ribose 1-phosphate (R02147, EC 2.4.2.1). Catalysed by purine-nucleoside phosphorylase: xapA; purine-nucleoside phosphorylase: deoD; purine-nucleoside/S-methyl-5'-thioadenosine phosphorylase / adenosine deaminase: CH46_1825; purine/pyrimidine-nucleoside phosphorylase: CH46_1891.
(3) Guanine => Xanthine. Reaction R01676. No gene is listed for this step.
(4) Xanthine => Urate. Reaction R02103 or R02107. No gene is listed for this step.

Further reactions
- (S)-Allantoin <=> Allantoate. (S)-Allantoin + H2O <=> Allantoate (R02425, EC 3.5.2.5). Catalysed by allantoinase: CH46_2466.
- D-Ribose 5-phosphate => 5-Phospho-alpha-D-ribose 1-diphosphate. ATP + D-Ribose 5-phosphate <=> AMP + 5-Phospho-alpha-D-ribose 1-diphosphate (R01049, EC 2.7.6.1). Catalysed by ribose-phosphate pyrophosphokinase: prs (CH46_3099).
- 1-(5'-Phosphoribosyl)-5-amino-4-imidazolecarboxamide <=> 5-Amino-4-imidazolecarboxyamide. 1-(5'-Phosphoribosyl)-5-amino-4-imidazolecarboxamide + Diphosphate <=> 5-Amino-4-imidazolecarboxyamide + 5-Phospho-alpha-D-ribose 1-diphosphate (R04378, EC 2.4.2.7). Catalysed by adenine phosphoribosyltransferase: CH46_1035, apt (CH46_1976).
- AMP => Adenine. AMP + H2O <=> Adenine + D-Ribose 5-phosphate (R00182, EC 3.2.2.4). Catalysed by AMP nucleosidase: amn (CH46_2816); pyrimidine/purine-5'-nucleotide nucleosidase: CH46_4111.
- Hypoxanthine => IMP. IMP + Diphosphate <=> Hypoxanthine + 5-Phospho-alpha-D-ribose 1-diphosphate (R01132, EC 2.4.2.8). Catalysed by hypoxanthine phosphoribosyltransferase: hpt (CH46_1682).
- Adenine <=> Deoxyadenosine. Deoxyadenosine + Orthophosphate <=> Adenine + 2-Deoxy-D-ribose 1-phosphate (R02557, EC 2.4.2.1). Catalysed by purine-nucleoside phosphorylase: xapA; purine-nucleoside phosphorylase: deoD.
- dAMP <=> dADP. ATP + dAMP <=> ADP + dADP (R01547, EC 2.7.4.3). Catalysed by adenylate kinase: adk.
- dAMP <=> Deoxyadenosine. dAMP + H2O <=> Deoxyadenosine + Orthophosphate (R02088, EC 3.1.3.5, 3.1.3.89). Catalysed by 5'-nucleotidase: CH46_2487; 5'/3'-nucleotidase: surE; 5'-deoxynucleotidase: CH46_2556; 5'-nucleotidase / UDP-sugar diphosphatase: CH46_2007, CH46_2008.
- Deoxyinosine <=> Hypoxanthine. Deoxyinosine + Orthophosphate <=> Hypoxanthine + 2-Deoxy-D-ribose 1-phosphate (R02748, EC 2.4.2.1). Catalysed by purine-nucleoside phosphorylase: xapA; purine-nucleoside phosphorylase: deoD.
- AMP <=> Adenine. AMP + Diphosphate <=> Adenine + 5-Phospho-alpha-D-ribose 1-diphosphate (R00190, EC 2.4.2.7). Catalysed by adenine phosphoribosyltransferase: CH46_1035, apt.
- Inosine <=> IMP. ATP + Inosine <=> ADP + IMP (R01131, EC 2.7.1.73). Catalysed by inosine kinase: gsk (CH46_2004).
- Adenosine <=> Adenine. Adenosine + Orthophosphate <=> Adenine + alpha-D-Ribose 1-phosphate (R01561, EC 2.4.2.1). Catalysed by purine-nucleoside phosphorylase: xapA; purine-nucleoside phosphorylase: deoD; purine-nucleoside/S-methyl-5'-thioadenosine phosphorylase / adenosine deaminase: CH46_1825; purine/pyrimidine-nucleoside phosphorylase: CH46_1891.
- Xanthine => Xanthosine 5'-phosphate. Xanthosine 5'-phosphate + Diphosphate <=> Xanthine + 5-Phospho-alpha-D-ribose 1-diphosphate (R02142, EC 2.4.2.22, 2.4.2.8). Catalysed by hypoxanthine phosphoribosyltransferase: hpt; xanthine phosphoribosyltransferase: gpt (CH46_1881).
- Xanthosine 5'-phosphate => Xanthosine. Xanthosine 5'-phosphate + H2O <=> Xanthosine + Orthophosphate (R02719, EC 3.1.3.5). Catalysed by 5'-nucleotidase: CH46_2487; 5'/3'-nucleotidase: surE; 5'-nucleotidase / UDP-sugar diphosphatase: CH46_2007, CH46_2008.
- Xanthosine <=> Xanthine. Xanthosine + Orthophosphate <=> Xanthine + alpha-D-Ribose 1-phosphate (R02297, EC 2.4.2.1). Catalysed by purine-nucleoside phosphorylase: xapA; purine-nucleoside phosphorylase: deoD; purine/pyrimidine-nucleoside phosphorylase: CH46_1891.
- Allantoate => (S)-Ureidoglycine. Allantoate + H2O <=> (S)-Ureidoglycine + Ammonia + CO2 (R02423, EC 3.5.3.9). Catalysed by allantoate deiminase: CH46_1858.
- Urea => HCO3- + Ammonia. Urea + 2 H2O <=> HCO3- + 2 Ammonia (R13420, EC 3.5.1.5). Catalysed by urease subunit alpha: ureC (CH46_2442); urease subunit beta: ureB (CH46_2443); urease subunit gamma: ureA (CH46_2444).
- Oxalureate => Oxamate + Carbamoyl phosphate. Carbamoyl phosphate + Oxamate <=> Orthophosphate + Oxalureate (R02937, EC 2.1.3.5). Catalysed by oxamate carbamoyltransferase: CH46_1846.
- (S)-Ureidoglycine => Glycine + Oxalureate. (S)-Ureidoglycine + Glyoxylate <=> Glycine + Oxalureate (R10908, EC 2.6.1.112). Catalysed by (S)-ureidoglycine---glyoxylate transaminase: CH46_1853.
- P1,P4-Bis(5'-adenosyl)tetraphosphate => ADP. P1,P4-Bis(5'-adenosyl)tetraphosphate + H2O <=> 2 ADP (R00125, EC 3.6.1.41). Catalysed by bis(5'-nucleosyl)-tetraphosphatase (symmetrical): apaH (CH46_424).
- ATP => AMP. ATP + H2O <=> AMP + Diphosphate (R00087, EC 3.6.1.9). Catalysed by nucleoside triphosphate diphosphatase: mazG (CH46_1711).
- ATP => 3',5'-Cyclic AMP. ATP <=> 3',5'-Cyclic AMP + Diphosphate (R00089, EC 4.6.1.1). Catalysed by adenylate cyclase, class 1: CH46_1218; adenylate cyclase, class 2: cyaB (CH46_3953).
- 3',5'-Cyclic AMP => AMP. 3',5'-Cyclic AMP + H2O <=> AMP (R00191, EC 3.1.4.17, 3.1.4.53). Catalysed by 3',5'-cyclic-nucleotide phosphodiesterase: CH46_2411; 3',5'-cyclic-AMP phosphodiesterase: CH46_252.
- ATP => dATP. ATP + Formate <=> dATP + CO2 + H2O (R11634, EC 1.1.98.6). Catalysed by ribonucleoside-triphosphate reductase (formate): nrdD (CH46_1636).
- GMP => IMP. IMP + Ammonia + NADP+ <=> GMP + NADPH + H+ (R01134, EC 1.7.1.7). Catalysed by GMP reductase: guaC (CH46_1662).
- GMP <=> Guanosine. ATP + Guanosine <=> ADP + GMP (R01228, EC 2.7.1.73). Catalysed by inosine kinase: gsk.
- Guanine => GMP. GMP + Diphosphate <=> Guanine + 5-Phospho-alpha-D-ribose 1-diphosphate (R01229, EC 2.4.2.22, 2.4.2.8). Catalysed by hypoxanthine phosphoribosyltransferase: hpt; xanthine phosphoribosyltransferase: gpt.
- dGTP => dGMP. dGTP + H2O <=> dGMP + Diphosphate (R01855, EC 3.6.1.-). Catalysed by XTP/dITP diphosphohydrolase: rdgB (CH46_4202).
- dGMP <=> Deoxyguanosine. dGMP + H2O <=> Deoxyguanosine + Orthophosphate (R01968, EC 3.1.3.5, 3.1.3.89). Catalysed by 5'-nucleotidase: CH46_2487; 5'/3'-nucleotidase: surE; 5'-deoxynucleotidase: CH46_2556; 5'-nucleotidase / UDP-sugar diphosphatase: CH46_2007, CH46_2008.
- dGMP <=> dGDP. ATP + dGMP <=> ADP + dGDP (R02090, EC 2.7.4.8). Catalysed by guanylate kinase: gmk.
- N6-Succino-2-amino-2'-deoxyadenylate => dZMP. N6-Succino-2-amino-2'-deoxyadenylate <=> dZMP + Fumarate (R12851, EC 4.3.2.2). Catalysed by adenylosuccinate lyase: purB.
- dZMP => dZDP. dZMP + ATP <=> dZDP + ADP (R12852, EC 2.7.4.8). Catalysed by guanylate kinase: gmk.
- dZDP => dZTP. dZDP + ATP <=> dZTP + ADP (R12853, EC 2.7.4.6). Catalysed by nucleoside-diphosphate kinase: ndk.
- Deoxyguanosine <=> Guanine. Deoxyguanosine + Orthophosphate <=> Guanine + 2-Deoxy-D-ribose 1-phosphate (R01969, EC 2.4.2.1). Catalysed by purine-nucleoside phosphorylase: xapA; purine-nucleoside phosphorylase: deoD.
- dGTP => Deoxyguanosine. dGTP + H2O <=> Deoxyguanosine + Triphosphate (R01856, EC 3.1.5.1). Catalysed by dGTPase: dgt (CH46_1707).
- GTP => GMP. GTP + H2O <=> GMP + Diphosphate (R00426, EC 3.6.1.9). Catalysed by nucleoside triphosphate diphosphatase: mazG.
- GTP => Guanosine 3'-diphosphate 5'-triphosphate. ATP + GTP <=> AMP + Guanosine 3'-diphosphate 5'-triphosphate (R00429, EC 2.7.6.5). Catalysed by GTP pyrophosphokinase: relA (CH46_1710); GTP diphosphokinase / guanosine-3',5'-bis(diphosphate) 3'-diphosphatase: spoT (CH46_876).
- Guanosine 3'-diphosphate 5'-triphosphate <=> Guanosine 3',5'-bis(diphosphate). Guanosine 3'-diphosphate 5'-triphosphate + H2O <=> Guanosine 3',5'-bis(diphosphate) + Orthophosphate (R03409, EC 3.6.1.11, 3.6.1.40). Catalysed by exopolyphosphatase / guanosine-5'-triphosphate,3'-diphosphate pyrophosphatase: CH46_2265.
- Guanosine 3',5'-bis(diphosphate) <=> GDP. Guanosine 3',5'-bis(diphosphate) + H2O <=> GDP + Diphosphate (R00336, EC 3.1.7.2). Catalysed by GTP diphosphokinase / guanosine-3',5'-bis(diphosphate) 3'-diphosphatase: spoT.
- GTP => 3',5'-Cyclic GMP. GTP <=> 3',5'-Cyclic GMP + Diphosphate (R00434, EC 4.6.1.1). Catalysed by adenylate cyclase, class 1: CH46_1218; adenylate cyclase, class 2: cyaB.
- 3',5'-Cyclic GMP => GMP. 3',5'-Cyclic GMP + H2O <=> GMP (R01234, EC 3.1.4.17). Catalysed by 3',5'-cyclic-nucleotide phosphodiesterase: CH46_2411.
- GTP => dGTP. GTP + Formate <=> dGTP + CO2 + H2O (R11633, EC 1.1.98.6). Catalysed by ribonucleoside-triphosphate reductase (formate): nrdD.
- ITP => IDP. ITP + H2O <=> IDP + Orthophosphate (R00719, EC 3.6.1.73). Catalysed by inosine/xanthosine triphosphatase: CH46_462.
- IDP <=> ITP. ATP + IDP <=> ADP + ITP (R00722, EC 2.7.4.6). Catalysed by nucleoside-diphosphate kinase: ndk.
- ITP => IMP. ITP + H2O <=> IMP + Diphosphate (R00720, EC 3.6.1.66). Catalysed by XTP/dITP diphosphohydrolase: rdgB; nucleoside triphosphate diphosphatase: mazG.
- ADP-ribose => D-Ribose 5-phosphate. ADP-ribose + H2O <=> AMP + D-Ribose 5-phosphate (R01054, EC 3.6.1.13, 3.6.1.-). Catalysed by ADP-ribose diphosphatase: CH46_254; ADP compounds hydrolase: nudE (CH46_772).
- alpha-D-Ribose 1-phosphate <=> D-Ribose 5-phosphate (R01057, EC 5.4.2.2, 5.4.2.7). Catalysed by phosphoglucomutase: pgm (CH46_2423); phosphopentomutase: deoB (CH46_476).
- XTP => Xanthosine 5'-phosphate. XTP + H2O <=> Xanthosine 5'-phosphate + Diphosphate (R02720, EC 3.6.1.66). Catalysed by XTP/dITP diphosphohydrolase: rdgB.
- dIDP <=> dITP. ATP + dIDP <=> ADP + dITP (R03530, EC 2.7.4.6). Catalysed by nucleoside-diphosphate kinase: ndk.
- dITP => 2'-Deoxyinosine 5'-phosphate. dITP + H2O <=> 2'-Deoxyinosine 5'-phosphate + Diphosphate (R03531, EC 3.6.1.66). Catalysed by XTP/dITP diphosphohydrolase: rdgB.
- 2',3'-Cyclic AMP => 3'-AMP. 2',3'-Cyclic AMP + H2O <=> 3'-AMP (R03537, EC 3.1.4.16). Catalysed by 2',3'-cyclic-nucleotide 2'-phosphodiesterase / 3'-nucleotidase: cpdB (CH46_1558).
- 3'-AMP => Adenosine. 3'-AMP + H2O <=> Adenosine + Orthophosphate (R01562, EC 3.1.3.6). Catalysed by 2',3'-cyclic-nucleotide 2'-phosphodiesterase / 3'-nucleotidase: cpdB; 5'/3'-nucleotidase: surE.
- 2',3'-Cyclic GMP => Guanosine 3'-phosphate. 2',3'-Cyclic GMP + H2O <=> Guanosine 3'-phosphate (R05135, EC 3.1.4.16). Catalysed by 2',3'-cyclic-nucleotide 2'-phosphodiesterase / 3'-nucleotidase: cpdB.
- Guanosine 3'-phosphate => Guanosine. Guanosine 3'-phosphate + H2O <=> Guanosine + Orthophosphate (R02148, EC 3.1.3.6). Catalysed by 2',3'-cyclic-nucleotide 2'-phosphodiesterase / 3'-nucleotidase: cpdB; 5'/3'-nucleotidase: surE.
- Sulfate => Adenylyl sulfate. ATP + Sulfate <=> Diphosphate + Adenylyl sulfate (R00529, EC 2.7.7.4). Catalysed by sulfate adenylyltransferase subunit 1: cysN (CH46_1730); sulfate adenylyltransferase subunit 2: cysD (CH46_1729).
- Adenylyl sulfate => 3'-Phosphoadenylyl sulfate. ATP + Adenylyl sulfate <=> ADP + 3'-Phosphoadenylyl sulfate (R00509, EC 2.7.1.25). Catalysed by adenylylsulfate kinase: cysC (CH46_1731).

Name of this pathway: Purine metabolism - Yersinia pestis El Dorado
KEGG pathway ypl00230
Class: Metabolism > Nucleotide metabolism

Modules complete in this genome
- De novo purine biosynthesis, PRPP + glutamine => IMP (M00048)
- Adenine ribonucleotide biosynthesis, IMP => ADP,ATP (M00049)
- Guanine ribonucleotide biosynthesis, IMP => GDP,GTP (M00050)
- Deoxyribonucleotide biosynthesis, ADP/GDP/CDP/UDP => dATP/dGTP/dCTP/dUTP (M00053)
- PRPP biosynthesis, ribose-5P => PRPP (M00005)
